Generated by homology with MetaCyc database (JunGeng/Microbiota-D3): 3-hydroxypropanoate/4-hydroxybutanate cycle
Organism: Segatella copri DSM 18205
4 reactions and 4 genes.

reaction | equation | compartment | EC | gene rule | PMID
RXN0-5224: carbonic anhydrase;carbonate dehydratase;beta-carbonic anhydrase | hydrogencarbonate + H+ <=> CO2 + H2O | system | 4.2.1.1 | LK433_RS07270 [WP_040553038.1] | 2433278
RXN-9092: 4-hydroxybutyryl-CoA synthetase | 4-hydroxybutanoate + ATP + CoA => 4-hydroxybutanoyl-CoA + AMP + diphosphate | system | 6.2.1.40 | LK433_RS00800 [WP_006847543.1] | -
RXN-8974: malonic semialdehyde reductase;malonate semialdehyde reductase;3-hydroxypropionate:NADP+ oxidoreductase | 3-oxopropanoate + NADPH + H+ => 3-hydroxypropanoate + NADP+ | system | 1.1.1.298 | LK433_RS06610 [WP_006847280.1] | -
PROPIONYL-COA-CARBOXY-RXN: propionyl-CoA carboxylase;propionyl CoA carboxylase | ATP + hydrogencarbonate + propanoyl-CoA <=> ADP + (S)-methylmalonyl-CoA + H+ + phosphate | system | 6.4.1.3 | LK433_RS11030 [WP_006846888.1] | -